Organism: Rattus norvegicus
Category: Metabolic

## Description
A triglyceride (TG, triacylglycerol, TAG, or triacylglyceride) is an ester derived from glycerol and three fatty acids. Triglycerides are the main constituents of body fat in humans and other animals, as well as vegetable fat. They are also present in the blood to enable the bidirectional transference of adipose fat and blood glucose from the liver, and are a major component of human skin oils (Wikipedia). De novo biosynthesis of triglycerides is also known as the phosphatidic acid pathway, and it is mainly associated with the liver and adipose tissue. All membrane-localized enzymes are coloured dark green in the image. First, dihydroxyacetone phosphate (or glycerone phosphate) from glycolysis is used by the cytosolic enzyme glycerol-3-phosphate dehydrogenase [NAD(+)] to synthesize sn-glycerol 3-phosphate. Second, the mitochondrial outer membrane enzyme glycerol-3-phosphate acyltransferase esterifies an acyl-group to the sn-1 position of sn-glycerol 3-phosphate to form 1-acyl-sn-glycerol 3-phosphate (lysophosphatidic acid or LPA). The next three steps are localized to the endoplasmic reticulum membrane. The enzyme 1-acyl-sn-glycerol-3-phosphate acyltransferase converts LPA into phosphatidic acid (1,2-diacyl-sn-glycerol 3-phosphate) by esterifying an acyl-group to the sn-2 position of the glycerol backbone. Next, magnesium-dependent phosphatidate phosphatase catalyzes the conversion of phosphatidic acid into diacylglycerol. Last, the enzyme diacylglycerol O-acyltransferase synthesizes triacylglycerol from diacylglycerol and a fatty acyl-CoA.

## Reactions and transport
1. NADH + Dihydroxyacetone phosphate + Hydrogen Ion => NAD + Glycerol 3-phosphate; catalysed by Glycerol-3-phosphate dehydrogenase [NAD(+)], cytoplasmic (Gpd1l)
2. Gondoyl-CoA + Glycerol 3-phosphate => Coenzyme A + LPA(20:1(11Z)/0:0); catalysed by Glycerol-3-phosphate acyltransferase 2, mitochondrial (Gpat2)
3. Transport: LPA(20:1(11Z)/0:0) [Mitochondrial Outer Membrane] => LPA(20:1(11Z)/0:0) [Endoplasmic Reticulum Membrane]
4. LPA(20:1(11Z)/0:0) + Dihomo-gamma-Linolenoyl-CoA => Coenzyme A + PA(20:1(11Z)/20:3(8Z,11Z,14Z)); catalysed by 1-acylglycerol-3-phosphate O-acyltransferase 1
5. Water + PA(20:1(11Z)/20:3(8Z,11Z,14Z)) => DG(20:1(11Z)/20:3(8Z,11Z,14Z)/0:0) + Phosphate; catalysed by Lipin 2
6. DG(20:1(11Z)/20:3(8Z,11Z,14Z)/0:0) + Arachidonyl-CoA => Coenzyme A + TG(20:1(11Z)/20:3(8Z,11Z,14Z)/20:4(5Z,8Z,11Z,14Z)); catalysed by Diacylglycerol O-acyltransferase (Dgat1)

## Linked pathways
Glycolysis via Dihydroxyacetone phosphate

## Proteins
Glycerol-3-phosphate dehydrogenase [NAD(+)] (Gpd1l, D3ZAP9); Glycerol-3-phosphate acyltransferase 2, mitochondrial (Gpat2, D3ZI76); 1-acylglycerol-3-phosphate O-acyltransferase 1; Lipin 2; Diacylglycerol O-acyltransferase 1 (Dgat1, Q9ERM3)

## Metabolites
Arachidonyl-CoA; Coenzyme A; DG(20:1(11Z)/20:3(8Z,11Z,14Z)/0:0); Dihomo-gamma-Linolenoyl-CoA; Dihydroxyacetone phosphate; Glycerol 3-phosphate; Gondoyl-CoA; Hydrogen Ion; LPA(20:1(11Z)/0:0); NAD; NADH; PA(20:1(11Z)/20:3(8Z,11Z,14Z)); Phosphate; TG(20:1(11Z)/20:3(8Z,11Z,14Z)/20:4(5Z,8Z,11Z,14Z)); Water

Pathway: De Novo Triacylglycerol Biosynthesis TG(20:1(11Z)/20:3(8Z,11Z,14Z)/20:4(5Z,8Z,11Z,14Z)) (SMP0091655, PW092676)